Cardiolipin Biosynthesis CL(i-12:0/17:0/17:0/19:0) (SMP0224627)

Organism: Homo sapiens
Category: Metabolite Pathway / Metabolic

Summary
Cardiolipin (CL) is an important component of the inner mitochondrial membrane where it constitutes about 20% of the total lipid composition. It is essential for the optimal function of numerous enzymes that are involved in mitochondrial energy metabolism (Wikipedia). Cardiolipin biosynthesis occurs mainly in the mitochondria, but there also exists an alternative synthesis route for CDP-diacylglycerol that takes place in the endoplasmic reticulum. This second route may supplement this pathway. All membrane-localized enzymes are coloured dark green in the image. First, dihydroxyacetone phosphate (or glycerone phosphate) from glycolysis is used by the cytosolic enzyme glycerol-3-phosphate dehydrogenase [NAD(+)] to synthesize sn-glycerol 3-phosphate. Second, the mitochondrial outer membrane enzyme glycerol-3-phosphate acyltransferase esterifies an acyl-group to the sn-1 position of sn-glycerol 3-phosphate to form 1-acyl-sn-glycerol 3-phosphate (lysophosphatidic acid or LPA). Third, the enzyme 1-acyl-sn-glycerol-3-phosphate acyltransferase converts LPA into phosphatidic acid (PA or 1,2-diacyl-sn-glycerol 3-phosphate) by esterifying an acyl-group to the sn-2 position of the glycerol backbone. PA is then transferred to the inner mitochondrial membrane to continue cardiolipin synthesis. Fourth, magnesium-dependent phosphatidate cytidylyltransferase catalyzes the conversion of PA into CDP-diacylglycerol. Fifth, CDP-diacylglycerol--glycerol-3-phosphate 3-phosphatidyltransferase synthesizes phosphatidylglycerophosphate (PGP). Sixth, phosphatidylglycerophosphatase and protein-tyrosine phosphatase dephosphorylates PGP to form phosphatidylglycerol (PG). Last, cardiolipin synthase catalyzes the synthesis of cardiolipin by transferring a phosphatidyl group from a second CDP-diacylglycerol to PG. It requires a divalent metal cation cofactor.

References
PMID 16678169, PMID 21173190, PMID 22409430, PMID 18238778, PMID 16460752, PMID 24549054, PMID 7772607, PMID 14702039, PMID 17974005